AGORA2 Blautia torques ERR2221100: O-glycan degradation
Organism: Blautia torques ERR2221100
15 reactions.

1. Beta-galactosidase, mucin-type O-glycans, extracellular (GALASE_OGLYCAN1e), EC 3.2.1.23
   F1alpha + H2O -> Core 6 + D-Galactose  (extracellular space)

2. N-acetylglucosaminidase, mucin-type O-glycans, extracellular (GLCNACASE_OGLYCAN1e), EC 3.2.1.49
   Core 6 + H2O -> Tn antigen + N-acetyl-D-glucosamine  (extracellular space)

3. N-acetylgalactosaminidase, mucin-type O-glycans, extracellular (GALNACASE_OGLYCAN1e), EC 3.2.1.49
   Tn antigen + H2O -> protein-linked serine or threonine residue (O-glycosylation site) + N-acetyl-D-galactosamine  (extracellular space)

4. Beta-galactosidase, mucin-type O-glycans, extracellular (GALASE_OGLYCAN3e), EC 3.2.1.23
   Core 8 + H2O -> Tn antigen + D-Galactose  (extracellular space)

5. N-acetylgalactosaminidase, mucin-type O-glycans, extracellular (GALNACASE_OGLYCAN2e), EC 3.2.1.49
   Core 5 + H2O -> Tn antigen + N-acetyl-D-galactosamine  (extracellular space)

6. N-acetylgalactosaminidase, mucin-type O-glycans, extracellular (GALNACASE_OGLYCAN3e), EC 3.2.1.49
   Core 7 + H2O -> Tn antigen + N-acetyl-D-galactosamine  (extracellular space)

7. N-acetylglucosaminidase, mucin-type O-glycans, extracellular (GLCNACASE_OGLYCAN2e), EC 3.2.1.49
   GlcNAc-alpha-1,4-Core 2 + H2O -> N-acetyl-D-glucosamine + Core 2  (extracellular space)

8. N-acetylglucosaminidase, mucin-type O-glycans, extracellular (GLCNACASE_OGLYCAN3e), EC 3.2.1.49
   Core 2 + H2O -> T antigen (core 1) + N-acetyl-D-glucosamine  (extracellular space)

9. Beta-galactosidase, mucin-type O-glycans, extracellular (GALASE_OGLYCAN2e), EC 3.2.1.23
   T antigen (core 1) + H2O -> Tn antigen + D-Galactose  (extracellular space)

10. N-acetylglucosaminidase, mucin-type O-glycans, extracellular (GLCNACASE_OGLYCAN4e), EC 3.2.1.49
   GlcNAc-alpha-1,4-Core 1 + H2O -> T antigen (core 1) + N-acetyl-D-glucosamine  (extracellular space)

11. N-acetylglucosaminidase, mucin-type O-glycans, extracellular (GLCNACASE_OGLYCAN5e), EC 3.2.1.49
   Core 4 + H2O -> N-acetyl-D-glucosamine + Core 3  (extracellular space)

12. N-acetylglucosaminidase, mucin-type O-glycans, extracellular (GLCNACASE_OGLYCAN6e), EC 3.2.1.49
   Core 3 + H2O -> Tn antigen + N-acetyl-D-glucosamine  (extracellular space)

13. Sialidase, mucin-type O-glycans, extracellular (SIAASE_OGLYCAN1e), EC 3.2.1.18
   H2O + sialyl-Tn antigen -> Tn antigen + N-acetylneuraminate  (extracellular space)

14. Sialidase, mucin-type O-glycans, extracellular (SIAASE_OGLYCAN2e), EC 3.2.1.18
   disialyl-T antigen + H2O -> N-acetylneuraminate + sialyl-T antigen  (extracellular space)

15. Sialidase, mucin-type O-glycans, extracellular (SIAASE_OGLYCAN3e), EC 3.2.1.18
   H2O + sialyl-T antigen -> T antigen (core 1) + N-acetylneuraminate  (extracellular space)